446660.0 (lanl/friendlyNets): Arginine and proline metabolism
Organism: Adlercreutzia equolifaciens
18 reactions and 19 genes.
The model file names no subsystems; reactions are grouped by the subsystem or pathway that their identifiers have in BiGG, VMH, KEGG or MetaCyc, so a group may be only a fragment of its pathway.

1. L-Arginine iminohydrolase, EC 3.5.3.6
   H2O + L-Arginine => Citrulline + NH3  (cytosol)
   Genes: WP_117284977.1 or WP_270357524.1 or WP_022739359.1 or WP_270357790.1 or WP_022739639.1

2. N-acetyl-L-citrulline amidohydrolase, EC 3.5.1.16
   N-Acetyl-L-citrulline + H2O <=> Acetate + Citrulline  (cytosol)
   Genes: WP_270356543.1

3. N2-Acetyl-L-ornithine amidohydrolase, EC 3.5.1.14, 3.5.1.16
   H2O + N-Acetylornithine <=> Acetate + Ornithine  (cytosol)
   Genes: WP_270356543.1

4. N2-Acetyl-L-ornithine:L-glutamate N-acetyltransferase, EC 2.3.1.35
   N-Acetylornithine + L-Glutamate <=> Ornithine + N-Acetyl-L-glutamate  (cytosol)
   Genes: WP_270358098.1

5. Carbamoyl-phosphate:L-ornithine carbamoyltransferase, EC 2.1.3.3
   Ornithine + Carbamoylphosphate => Phosphate + H+ + Citrulline  (cytosol)
   Genes: WP_022739235.1 or WP_022739640.1 or WP_022739360.1

6. ATP:N-acetyl-L-glutamate 5-phosphotransferase, EC 2.7.2.8
   ATP + N-Acetyl-L-glutamate <=> n-acetylglutamyl-phosphate + ADP  (cytosol)
   Genes: WP_022738946.1

7. N-acetyl-L-glutamate-5-semialdehyde:NADP+ 5-oxidoreductase (phosphrylating), EC 1.2.1.38
   NADPH + H+ + n-acetylglutamyl-phosphate => NADP + Phosphate + 2-Acetamido-5-oxopentanoate  (cytosol)
   Genes: WP_270358097.1

8. N2-Acetyl-L-ornithine:2-oxoglutarate aminotransferase, EC 2.6.1.11
   2-Oxoglutarate + N-Acetylornithine <=> 2-Acetamido-5-oxopentanoate + L-Glutamate  (cytosol)
   Genes: WP_270358101.1

9. ATP:L-glutamate 5-phosphotransferase, EC 2.7.2.11
   ATP + L-Glutamate => L-Glutamyl 5-phosphate + ADP  (cytosol)
   Genes: WP_270357784.1

10. L-glutamate-5-semialdehyde:NADP+ 5-oxidoreductase (phosphorylating), EC 1.2.1.41
   NADPH + H+ + L-Glutamyl 5-phosphate => L-Glutamate5-semialdehyde + NADP + Phosphate  (cytosol)
   Genes: WP_270357782.1

11. L-glutamate 5-semialdehyde dehydratase (spontaneous)
   L-Glutamate5-semialdehyde => H2O + H+ + 1-Pyrroline-5-carboxylate  (cytosol)

12. L-Proline:NADP+ 5-oxidoreductase, EC 1.5.1.2
   NADP + L-Proline <=> 1-Pyrroline-5-carboxylate + NADPH + 2 H+  (cytosol)
   Genes: WP_270356628.1

13. L-Proline:NAD+ 5-oxidoreductase, EC 1.5.1.2
   NAD + L-Proline <=> NADH + 2 H+ + 1-Pyrroline-5-carboxylate  (cytosol)
   Genes: WP_270356628.1

14. Acetyl-CoA:L-glutamate N-acetyltransferase, EC 2.3.1.1
   Acetyl-CoA + L-Glutamate => N-Acetyl-L-glutamate + CoA + H+  (cytosol)
   Genes: WP_270358098.1 or WP_225885586.1 or WP_270357600.1

15. 4-Aminobutyraldehyde:NAD+ oxidoreductase, EC 1.2.1.3
   4-Aminobutanal + H2O + NADP => GABA + NADPH + 2 H+  (cytosol)
   Genes: WP_270356575.1

16. 4-aminobutanal:NAD+ 1-oxidoreductase, EC 1.2.1.-, 1.2.1.19, 1.2.1.3
   H2O + NAD + 4-Aminobutanal => NADH + 2 H+ + GABA  (cytosol)
   Genes: WP_270356575.1

17. carboxyspermidine:NADP+ oxidoreductase, EC 1.5.1.-, 1.5.1.43
   NADPH + H+ + Putrescine + L-Aspartate4-semialdehyde => H2O + NADP + (2S)-2-amino-5-[(3-aminopropyl)amino]pentanoate  (cytosol)

18. carboxyspermidine carboxy-lyase (spermidine-forming), EC 4.1.1.-, 4.1.1.96
   (2S)-2-amino-5-[(3-aminopropyl)amino]pentanoate + H+ => CO2 + Spermidine  (cytosol)

Genes: WP_270357784.1, WP_270358098.1, WP_225885586.1, WP_270357600.1, WP_117284977.1, WP_270357524.1, WP_022739359.1, WP_270357790.1, WP_022739639.1, WP_270358101.1, WP_022738946.1, WP_270356628.1, WP_270356543.1, WP_270356575.1, WP_270357782.1, WP_270358097.1, WP_022739235.1, WP_022739640.1, WP_022739360.1